One subsystem of Erwinia_amylovora_CFBP1430_SEED_model (roschlec/phdproject), a genome-scale metabolic model of Erwinia amylovora CFBP1430: 6 reactions and 26 genes.
The model file names no subsystems; reactions are grouped by the subsystem or pathway that their identifiers have in BiGG, VMH, KEGG or MetaCyc, so a group may be only a fragment of its pathway.

reaction | equation | compartment | EC | gene rule | PMID
5 oxo L proline amidohydrolase ATP hydrolysing | 2 H2O + ATP + 5-Oxoproline → ADP + Phosphate + L-Glutamate + H+ | cytosol_0 | 3.5.2.9 | fig|665029.12.peg.612 or fig|665029.12.peg.4366 | -
L-Glutamate:L-cysteine gamma-ligase (ADP-forming) | ATP + L-Glutamate + L-Cysteine → ADP + Phosphate + H+ + gamma-Glutamylcysteine | cytosol_0 | 6.3.2.2 | fig|665029.12.peg.4560 or fig|665029.12.peg.806 | -
gamma-L-Glutamyl-L-cysteine:glycine ligase (ADP-forming) | ATP + Glycine + gamma-Glutamylcysteine → ADP + Phosphate + GSH + H+ | cytosol_0 | 6.3.2.3 | fig|665029.12.peg.4357 or fig|665029.12.peg.603 | -
glutathione gamma glutamylaminopeptidase | H2O + GSH ⇌ L-Glutamate + Cys-Gly | cytosol_0 | 2.3.2.2, 3.4.19.13 | fig|665029.12.peg.4605 or fig|665029.12.peg.4248 or fig|665029.12.peg.494 or fig|665029.12.peg.3450 or fig|665029.12.peg.851 or fig|665029.12.peg.7204 | -
L cysteinylglycine dipeptidase | H2O + Cys-Gly ⇌ Glycine + L-Cysteine | cytosol_0 | 3.4.11.1, 3.4.11.2, 3.4.11.23 | (fig|665029.12.peg.2749 or fig|665029.12.peg.6503) or (fig|665029.12.peg.4133 or fig|665029.12.peg.379) or (fig|665029.12.peg.5112 or fig|665029.12.peg.1358) or (fig|665029.12.peg.879 or fig|665029.12.peg.4633) or (fig|665029.12.peg.5031 or fig|665029.12.peg.1277) or (fig|665029.12.peg.2582 or fig|665029.12.peg.6336) or (fig|665029.12.peg.5031 or fig|665029.12.peg.1277) | -
glutathione:NADP+ oxidoreductase | NADP + 2 GSH ⇌ NADPH + H+ + Oxidized glutathione | cytosol_0 | 1.6.4.2, 1.8.1.7 | fig|665029.12.peg.7268 or fig|665029.12.peg.3514 | -

Subsystem: Glutathione metabolism